A KEGG organism pathway
Organism: Chlamydia trachomatis B/Jali20/OT (Prokaryotes > Bacteria > Chlamydiota > Chlamydia)
The steps and any description are KEGG's general ones. This genome's genes are matched to them by orthology.

Reactions
  Sulfite <=> Hydrogen sulfide. Hydrogen sulfide + 3 NADP+ + 3 H2O <=> Sulfite + 3 NADPH + 3 H+ (R00858, EC 1.8.1.2). Catalysed by sulfite reductase (NADPH) flavoprotein alpha-component: JALI_4361.
  3'-Phosphoadenylyl sulfate => Adenylyl sulfate. 3'-Phosphoadenylyl sulfate + H2O <=> Adenylyl sulfate + Orthophosphate (R00508, EC 3.1.3.7). Catalysed by 3'(2'), 5'-bisphosphate nucleotidase: cysQ (JALI_7791).

The pathway described above: Sulfur metabolism - Chlamydia trachomatis B/Jali20/OT
KEGG pathway ctj00920
Class: Metabolism > Energy metabolism

Sulfur is an essential element for life and the metabolism of organic sulfur compounds plays an important role in the global sulfur cycle. Sulfur occurs in various oxidation states ranging from +6 in sulfate to -2 in sulfide (H2S). Sulfate reduction can occur in both an energy consuming assimilatory pathway and an energy producing dissimilatory pathway. The assimilatory pathway, which is found in a wide range of organisms, produces reduced sulfur compounds for the biosynthesis of S-containing amino acids and does not lead to direct excretion of sulfide. In the dissimilatory pathway, which is restricted to obligatory anaerobic bacterial and archaeal lineages, sulfate (or sulfur) is the terminal electron acceptor of the respiratory chain producing large quantities of inorganic sulfide. Both pathways start from the activation of sulfate by reaction with ATP to form adenylyl sulfate (APS). In the assimilatory pathway APS is converted to 3'-phosphoadenylyl sulfate (PAPS) and then reduced to sulfite, and sulfite is further reduced to sulfide by the assimilatory sulfite reductase. In the dissimilatory pathway APS is directly reduced to sulfite, and sulfite is further reduced to sulfide by the dissimilatory sulfite reductase. The capacity for oxidation of sulfur is quite widespread among bacteria and archaea, comprising phototrophs and chemolithoautotrophs. The SOX (sulfur-oxidation) system is a well-known sulfur oxidation pathway and is found in both photosynthetic and non-photosynthetic sulfur-oxidizing bacteria. Green sulfur bacteria and purple sulfur bacteria carry out anoxygenic photosynthesis with reduced sulfur compounds such as sulfide and elemental sulfur, as well as thiosulfate (in some species with the SOX system), as the electron donor for photoautotrophic growth. In some chemolithoautotrophic sulfur oxidizers (such as Thiobacillus denitrificans), it has been suggested that dissimilatory sulfur reduction enzymes operate in the reverse direction, forming a sulfur oxidation pathway from sulfite to APS and then to sulfate.
